AGORA2 Escherichia coli KTE217: Citric acid cycle
Organism: Escherichia coli KTE217
26 reactions and 47 genes.

1. aconitase (half-reaction A, Citrate hydro-lyase) (ACONTa), EC 4.2.1.3
   Citrate <-> cis-Aconitate + H2O  (cytosol)
   Genes: A179_RS18895 or (A179_RS12420 and (WP_001524602.1 or A179_RS12420))

2. aconitase (half-reaction B, Isocitrate hydro-lyase) (ACONTb), EC 4.2.1.3
   cis-Aconitate + H2O <-> Isocitrate  (cytosol)
   Genes: A179_RS18895 or (A179_RS12420 and (WP_001524602.1 or A179_RS12420))

3. isocitrate dehydrogenase NAD irreversible (ICDHxi)
   Isocitrate + NAD+ -> 2-Oxoglutarate + CO2 + NADH  (cytosol)

4. 2-oxoglutarate dehydrogenase (r0163c), EC 1.2.4.2
   2-Oxoglutarate + H+ + Thiamine diphosphate -> 3-Carboxy-1-hydroxypropyl-ThPP + CO2  (cytosol)
   Genes: 1181763.3.1572_11.peg or 1181763.3.1573_12.peg or 1181763.3.324_11.peg or 1181763.3.325_12.peg or 1181763.3.326_13.peg or 1181763.3.826_13.peg

5. 3-Carboxy-1-hydroxypropyl-ThPP:lipoamide (3CARLPDH), EC 1.2.4.2
   3-Carboxy-1-hydroxypropyl-ThPP + lipoamide <-> S-Succinyldihydrolipoamide + Thiamine diphosphate  (cytosol)
   Genes: 1181763.3.1572_11.peg or 1181763.3.1573_12.peg or 1181763.3.324_11.peg or 1181763.3.325_12.peg or 1181763.3.326_13.peg or 1181763.3.826_13.peg

6. Isocitrate Dehydrogenase (NADP) (ICDHy), EC 1.1.1.42
   Isocitrate + NADP+ -> 2-Oxoglutarate + CO2 + NADPH  (cytosol)
   Genes: 1181763.3.2012_7.peg or 1181763.3.2076_7.peg

7. Isocitrate lyase (ICL), EC 4.1.3.1
   Isocitrate -> glyoxylate + Succinate  (cytosol)
   Genes: 1181763.3.271_41.peg

8. succinate dehydrogenase (SUCD1i)
   FAD + Succinate -> FADH2 + Fumarate  (cytosol)

9. fumarate reductase (FRD2), EC 1.3.99.1
   Fumarate + Menaquinol 8 -> Menaquinone 8 + Succinate  (cytosol)
   Genes: 1181763.3.455_26.peg or 1181763.3.456_24.peg

10. Malate dehydrogenase (menaquinone 8 as acceptor) (MDH3), EC 1.1.5.4
   L-malate + Menaquinone 8 -> Menaquinol 8 + Oxaloacetate  (cytosol)
   Genes: 1181763.3.3100_40.peg

11. Malate Dehydrogenase (MDH), EC 1.1.1.299, 1.1.1.37
   L-malate + NAD+ <-> H+ + NADH + Oxaloacetate  (cytosol)
   Genes: 1181763.3.1644_38.peg or 1181763.3.330_38.peg or 1181763.3.3998_38.peg or 1181763.3.4216_38.peg

12. ITP oxaloacetate carboxy lyase adding ITP phosphoenolpyruvate forming, irreversible (OAACLi)
   ITP(3-) + Oxaloacetate -> CO2 + IDP(3-) + Phosphoenolpyruvate  (cytosol)
   Genes: A179_RS00795

13. Oxaloacetate synthase, reversible (OAASr), EC 2.3.3.1, 2.3.3.3, 4.1.3.7
   Citrate + CoA + H+ <-> Acetyl-CoA + H2O + Oxaloacetate  (cytosol)
   Genes: 1181763.3.1566.peg

14. phosphoenolpyruvate carboxykinase (PPCK), EC 4.1.1.49
   ATP + Oxaloacetate -> ADP + CO2 + Phosphoenolpyruvate  (cytosol)
   Genes: A179_RS01990

15. succinate dehydrogenase (irreversible) (menaquinone8) (SUCDimq)
   Menaquinone 8 + Succinate -> Fumarate + Menaquinol 8  (cytosol)
   Genes: 1181763.3.1568_29.peg or 1181763.3.1569_33.peg

16. fumarate reductase (FRD3), EC 1.3.99.1
   2-Demethylmenaquinol 8 + Fumarate -> 2-Demethylmenaquinone 8 + Succinate  (cytosol)
   Genes: 1181763.3.455_26.peg or 1181763.3.456_24.peg

17. succinate dehydrogenase (irreversible) (SUCDi), EC 1.3.5.2
   Ubiquinone-8 + Succinate -> Fumarate + Ubiquinol-8  (cytosol)
   Genes: 1181763.3.1568_29.peg or 1181763.3.1569_33.peg

18. fumarate reductase (FRD7), EC 1.3.99.1
   Fumarate + Ubiquinol-8 -> Ubiquinone-8 + Succinate  (cytosol)

19. succinyl-CoA synthetase (ADP-forming) (SUCOAS), EC 6.2.1.5
   ATP + CoA + Succinate <-> ADP + phosphate + Succinyl-CoA  (cytosol)
   Genes: 1181763.3.1574_21.peg or 1181763.3.1575_20.peg or 1181763.3.327_21.peg or 1181763.3.328_20.peg

20. succinyl-CoA:enzyme N6-(dihydrolipoyl)lysine S-succinyltransferase, irreversible (r0556ci)
   dihydrolipoamide + Succinyl-CoA -> S-Succinyldihydrolipoamide + CoA  (cytosol)
   Genes: 1181763.3.1572_11.peg or 1181763.3.1573_12.peg or 1181763.3.324_11.peg or 1181763.3.325_12.peg or 1181763.3.326_13.peg or 1181763.3.826_13.peg

21. Fumarase (FUM), EC 4.2.1.2
   Fumarate + H2O <-> L-malate  (cytosol)
   Genes: 1181763.3.2449_36.peg or 1181763.3.2450_34.peg or 1181763.3.416_34.peg or 1181763.3.441_36.peg

22. (S)-Malate:FAD oxidoreductase, irreversible (MALFADOi)
   FAD + L-malate -> FADH2 + Oxaloacetate  (cytosol)
   Genes: WP_000758050.1 or A179_RS08220

23. Malate dehydrogenase (ubiquinone 8 as acceptor) (MDH2), EC 1.1.5.4
   L-malate + Ubiquinone-8 -> Oxaloacetate + Ubiquinol-8  (cytosol)
   Genes: 1181763.3.3100_40.peg

24. malic enzyme (NAD) (ME1), EC 1.1.1.38
   L-malate + NAD+ -> CO2 + NADH + Pyruvate  (cytosol)
   Genes: WP_000433462.1 or A179_RS11685

25. Citrate Lyase (CITL), EC 4.1.3.6
   Citrate -> Acetate + Oxaloacetate  (cytosol)
   Genes: A179_RS15885 or A179_RS15890 or A179_RS15880

26. succinate dehyrdogenase (SUCD4), EC 1.3.99.1
   FADH2 + Ubiquinone-8 <-> FAD + Ubiquinol-8  (cytosol)
   Genes: ((A179_RS15430 or A179_RS20690) and (A179_RS20685 or A179_RS15435 or A179_RS20430 or WP_000775540.1)) or A179_RS15445 or A179_RS15440